Biosynthesis of various plant secondary metabolites - Thalassotalea sp. LPB0316
KEGG pathway thab00999
Organism: Thalassotalea sp. LPB0316 (Prokaryotes > Bacteria > other Gammaproteobacteria > Thalassotalea)
The steps and any description are KEGG's general ones. This genome's genes are matched to them by orthology.
Class: Metabolism > Biosynthesis of other secondary metabolites

Reactions:
- L-Methionine => S-Adenosyl-L-methionine. Orthophosphate + Diphosphate + S-Adenosyl-L-methionine <=> ATP + L-Methionine + H2O (R00177, EC 2.5.1.6). Catalysed by S-adenosylmethionine synthetase: LP316_15545.
- cis-beta-D-Glucosyl-2-hydroxycinnamate => cis-2-Hydroxycinnamate. cis-beta-D-Glucosyl-2-hydroxycinnamate + H2O <=> cis-2-Hydroxycinnamate + D-Glucose (R04998, EC 3.2.1.21). Catalysed by beta-glucosidase: LP316_09320; beta-glucosidase: LP316_09310.
- 3-Dehydroshikimate => 3,5-Dehydroshikimate. 3-Dehydroshikimate + NADP+ <=> 3,5-Dehydroshikimate + NADPH + H+ (R12885, EC 1.1.1.25). Catalysed by shikimate dehydrogenase: aroE (LP316_03665).

Compounds on the reference map, across all species:
S-Adenosyl-L-methionine; Acetyl-CoA; Oxaloacetate; L-Aspartate; L-Methionine; Phosphoenolpyruvate; L-Tryptophan; L-Phenylalanine; L-Tyrosine; Malonyl-CoA; Anthranilate; Agmatine; p-Coumaroyl-CoA; Chorismate; Prephenate; Caffeoyl-CoA; Geranylgeranyl diphosphate; Feruloyl-CoA; trans-Cinnamate; trans,trans-Farnesyl diphosphate; Indole; Shikimate; Coniferyl alcohol; Squalene; Bergaptol; Xanthotoxol; (S)-2,3-Epoxysqualene; 1-O-Galloyl-beta-D-glucose; 3-(2-Hydroxyphenyl)propanoate; Gallate; Scopolin; Bergapten; Scopoletin; trans-2-Hydroxycinnamate; Xanthotoxin; Isopimpinellin; Dihydrocoumarin; 3-Dehydroshikimate; 5-Hydroxyxanthotoxin; Indoleglycerol phosphate; p-Coumaroylagmatine; Pentagalloylglucose; DIMBOA-glucoside; trans-beta-D-Glucosyl-2-hydroxycinnamate; Nicotianamine; (+)-Pinoresinol; cis-2-Hydroxycinnamate; cis-beta-D-Glucosyl-2-hydroxycinnamate; Coumarin; Zeaxanthin; Dronabinol; Cannabidiol; Gramine; Hordatine A; Hordatine B; Crocetin; Crocin; beta-Amyrin; Echinocystic acid; Ginsenoside Rg1; Quillaic acid; Angelicin; Esculetin; Fraxetin; Marmesin; Psoralen; Scoparone; Umbelliferone; Deoxypodophyllotoxin; Dihydroanhydropodorhizol; Lariciresinol; Matairesinol; Cannabidiolic acid; Podophyllotoxin; 3-Hydroxyindolin-2-one; Indolin-2-one; 2'-Deoxymugineic acid; 3''-Deamino-3''-oxonicotianamine; Mugineic acid; 3-Epihydroxymugineic acid; 3-Epihydroxy-2'-deoxymugineic acid; HBOA; DIBOA; DIBOA-glucoside; Picrocrocin; Safranal; Oleanolic acid; trans-Crocetin (beta-D-glucosyl) (beta-D-gentibiosyl) ester; TRIBOA-glucoside; Isoscopoletin; Osthenol; Demethylsuberosin; Secoisolariciresinol; Feruloylagmatine; (+)-Columbianetin; Crocetin dialdehyde; (3S)-3-Hydroxycyclocitral; Dammarenediol-II; beta-D-Glucosyl crocetin; Bis(beta-D-glucosyl) crocetin; beta-D-Gentiobiosyl crocetin; Cannabigerolate; 3,5,7-Trioxododecanoyl-CoA; 2,4-Dihydroxy-6-pentylbenzoate; (-)-Lariciresinol; (-)-Pinoresinol; (+)-Secoisolariciresinol; Ginsenoside Rb1; Protopanaxadiol; Protopanaxatriol; Ginsenoside Rd; Ginsenoside Rg3; Ginsenoside F2; Ginsenoside F1; beta-Citraurin; Bursehernin; (-)-5'-Demethylyatein; Pluviatolide; 6-Hydroxyferuloyl-CoA; 3-(Aminomethyl)indole; (1H-Indol-3-yl)-N-methylmethanamine; Delta9-Tetrahydrocannabinolate; Sideretin; 2,4-Dihydroxycinnamoyl-CoA; Ginsenoside C-K; (20S)-Ginsenoside Rh2; Ginsenoside Rh1; Bergamottin; Epoxybergamottin; 6',7'-Dihydroxybergamottin; 3,5-Dehydroshikimate; 5,8-Dihydroxypsoralen; 8-Hydroxybergapten; 6,7,8-Trihydroxycoumarin; Quillaic acid 3-O-beta-D-glucuronide; Quillaic acid 3-O-beta-D-galactosyl-1,2-beta-D-glucuronide; Quillaic acid 3-O-beta-D-xylosyl-1,3-(beta-D-galactosyl-1,2)-beta-D-glucuronide; Quillaic acid 3-O-alpha-L-rhamnosyl-1,3-(beta-D-galactosyl-1,2)-beta-D-glucuronide; Quillaic acid 3-O-beta-D-xylosyl-1,3-(beta-D-galactosyl-1,2)-beta-D-glucuronide-28-O-beta-D-fucoside; Quillaic acid 3-O-alpha-L-rhamnosyl-1,3-(beta-D-galactosyl-1,2)-beta-D-glucuronide-28-O-beta-D-fucoside; Quillaic acid 3-O-beta-D-xylosyl-1,3-(beta-D-galactosyl-1,2)-beta-D-glucuronide-28-O-alpha-L-rhamnosyl-1,2-beta-D-fucoside; Quillaic acid 3-O-alpha-L-rhamnosyl-1,3-(beta-D-galactosyl-1,2)-beta-D-glucuronide-28-O-alpha-L-rhamnosyl-1,2-beta-D-fucoside; Quillaic acid 3-O-beta-D-xylosyl-1,3-(beta-D-galactosyl-1,2)-beta-D-glucuronide-28-O-beta-D-xylosyl-1,4-alpha-L-rhamnosyl-1,2-beta-D-fucoside; Quillaic acid 3-O-alpha-L-rhamnosyl-1,3-(beta-D-galactosyl-1,2)-beta-D-glucuronide-28-O-beta-D-xylosyl-1,4-alpha-L-rhamnosyl-1,2-beta-D-fucoside; Quillaic acid 3-O-beta-D-xylosyl-1,3-(beta-D-galactosyl-1,2)-beta-D-glucuronide-28-O-beta-D-xylosyl-1,3-beta-D-xylosyl-1,4-alpha-L-rhamnosyl-1,2-beta-D-fucoside; Quillaic acid 3-O-alpha-L-rhamnosyl-1,3-(beta-D-galactosyl-1,2)-beta-D-glucuronide-28-O-beta-D-xylosyl-1,3-beta-D-xylosyl-1,4-alpha-L-rhamnosyl-1,2-beta-D-fucoside; Quillaic acid 3-O-beta-D-xylosyl-1,3-(beta-D-galactosyl-1,2)-beta-D-glucuronide-28-O-beta-D-apiosyl-1,3-beta-D-xylosyl-1,4-alpha-L-rhamnosyl-1,2-beta-D-fucoside; Quillaic acid 3-O-alpha-L-rhamnosyl-1,3-(beta-D-galactosyl-1,2)-beta-D-glucuronide-28-O-beta-D-apiosyl-1,3-beta-D-xylosyl-1,4-alpha-L-rhamnosyl-1,2-beta-D-fucoside; Quillaic acid 3-O-beta-D-xylosyl-1,3-(beta-D-galactosyl-1,2)-beta-D-glucuronide 28-O-beta-D-apiosyl-1,3-beta-D-xylosyl-1,4-(beta-D-glucosyl-1,3)-alpha-L-rhamnosyl-1,2-(alpha-L-rhamnosyl-1,3)-4-O-acetyl-beta-D-fucoside

Related pathways:
- Glycolysis / Gluconeogenesis; Citrate cycle (TCA cycle); Cysteine and methionine metabolism; Phenylalanine, tyrosine and tryptophan biosynthesis; Terpenoid backbone biosynthesis
